One subsystem of PlantCoreMetabolism v2.0.0 (sshameer/DielLeafModeling), a genome-scale metabolic model of an organism or community that the file does not name: 4 reactions.

1. 2.7.7.13-RXN:Mannose-1-phosphate guanylyltransferase
   MANNOSE-1P + 0.35 aGTP + 0.65 GTP + H+ => GDP-MANNOSE + 0.35 aPPI + 0.65 PPi  (cytoplasm)

2. PGLUCISOM-RXN:Glucose-6-phosphate isomerase, EC 5.3.1.9
   GLC-6-P <=> FRUCTOSE-6P  (cytoplasm)

3. MANNPISOM-RXN:Mannose-6-phosphate isomerase, EC 5.3.1.8
   FRUCTOSE-6P <=> MANNOSE-6P  (cytoplasm)

4. PGLUCISOM-RXN:Glucose-6-phosphate isomerase, EC 5.3.1.9
   GLC-6-P <=> FRUCTOSE-6P  (plastid)

Subsystem: GDP-mannosebiosynthesisII